One subsystem of AGORA2 Acinetobacter baumannii NIPH 201, a genome-scale metabolic model of Acinetobacter baumannii NIPH 201, version 2.01: 18 reactions and 25 genes.

reaction | equation | compartment | EC | gene rule | PMID
aldehyde dehydrogenase (aminoacetaldehyde, nad[c]) | Aminoacetaldehyde + H2O + NAD+ <=> Glycine + 2 H+ + NADH | cytosol | 1.2.1.3 | F922_RS11280 or F922_RS12950 or F922_RS20555 or F922_RS09440 or F922_RS17260 or F922_RS18010 | -
acetate kinase | Acetate + ATP <=> Acetyl phosphate + ADP | cytosol | 2.7.2.1 | F922_RS20385 | -
phosphotransacetylase | Acetyl-CoA + phosphate <=> Acetyl phosphate + CoA | cytosol | 2.3.1.8 | F922_RS20390 | -
2-Oxogluterate synthase | CO2 + NADH + Succinyl-CoA => 2-Oxoglutarate + CoA + NAD+ | cytosol | 1.2.4.2, 1.8.1.4, 2.3.1.61 | F922_RS08270 or F922_RS08280 or F922_RS08275 | -
alcohol dehydrogenase (glycerol) | D-Glyceraldehyde + H+ + NADH <=> Glycerol + NAD+ | cytosol | 1.1.1.1 | F922_RS04795 or F922_RS11565 or F922_RS11295 or F922_RS08200 or F922_RS13200 | -
L-Lactate dehydrogenase, irreversible | 2 Ferricytochrome c + L-lactate => 2 Ferrocytochrome C + 2 H+ + Pyruvate | cytosol | - | F922_RS22540 | -
D-Lactate Dehydrogenase | D-lactate + NAD+ <=> H+ + NADH + Pyruvate | cytosol | 1.1.1.28 | F922_RS22535 | -
pyruvate decarboxylase | H+ + Pyruvate => Acetaldehyde + CO2 | cytosol | 4.1.1.1 | F922_RS09450 | -
acetaldehyde dehydrogenase (acetylating) | Acetaldehyde + CoA + NAD+ <=> Acetyl-CoA + H+ + NADH | cytosol | 1.2.1.10 | - | -
Acetyl-CoA:carbon-dioxide ligase (ADP-forming) | Acetyl-CoA + Carboxybiotin-carboxyl-carrier protein => Holocarboxylase (biotin covalent bound to Lys residue of apoC) + Malonyl-CoA | cytosol | 6.4.1.2 | F922_RS07465 and F922_RS19695 | -
L-Lactate dehydrogenase (ubiquinone) | L-lactate + Ubiquinone-8 => Pyruvate + Ubiquinol-8 | cytosol | 1.1.2.3 | F922_RS22540 | -
L-Lactate dehydrogenase (menaquinone) | L-lactate + Menaquinone 8 => Menaquinol 8 + Pyruvate | cytosol | 1.1.2.3 | F922_RS22540 | -
Malic Enzyme (NADP) | L-malate + NADP+ => CO2 + NADPH + Pyruvate | cytosol | 1.1.1.40 | F922_RS09975 | -
phosphoenolpyruvate carboxylase, reversible | H+ + Oxaloacetate + phosphate <=> CO2 + H2O + Phosphoenolpyruvate | cytosol | 4.1.1.31 | F922_RS04725 | -
D-Lactate dehydrogenase irreversible | 2 Ferricytochrome c + D-lactate => 2 Ferrocytochrome C + 2 H+ + Pyruvate | cytosol | 1.1.2.4, 1.1.2.5 | F922_RS22535 | -
Hydroxyacylglutathione Hydrolase | H2O + (R)-S-lactoylglutathionate(1-) => Reduced glutathione + H+ + D-lactate | cytosol | 3.1.2.6 | F922_RS10740 | -
Lactoylglutathione Lyase | Reduced glutathione + methylglyoxal => (R)-S-lactoylglutathionate(1-) | cytosol | 4.4.1.5 | F922_RS09560 | -
D-lactate dehydrogenase | D-lactate + Ubiquinone-8 => Pyruvate + Ubiquinol-8 | cytosol | 1.1.2.4 | F922_RS22535 | -

Subsystem: Pyruvate metabolism